One carbon pool by folate in Gardnerella vaginalis
Subsystem of 2702.181 (emmamglass/bacterialvaginosis_interactions), a genome-scale metabolic model of Gardnerella vaginalis. It holds 14 reactions and 9 genes.
The model file names no subsystems; reactions are grouped by the subsystem or pathway that their identifiers have in BiGG, VMH, KEGG or MetaCyc, so a group may be only a fragment of its pathway.
The model names genes by KEGG entries, such as lpil:LIP_0154. These are probably homologs, not this organism's own genes.

- 5-Formyltetrahydrofolate + ATP => ADP + Phosphate + 5-10-Methenyltetrahydrofolate in the cytosol. 5-Formyltetrahydrofolate Cyclo-Ligase (EC 6.3.3.2), encoded by lpil:LIP_0154.
- Tetrahydrofolate + N-Formyl-GAR + 2 H+ <=> 5-10-Methenyltetrahydrofolate + GAR + H2O in the cytosol. N2-Formyl-N1-(5-phospho-D-ribosyl)glycinamide formyltransferase (EC 2.1.2.2), encoded by gva:HMPREF0424_1029.
- H+ + 10-Formyltetrahydrofolate <=> H2O + 5-10-Methenyltetrahydrofolate in the cytosol. Methenyltetrahydrofolate Cyclohydrolase (EC 3.5.4.9), encoded by gva:HMPREF0424_0600.
- NADPH + 5-10-Methenyltetrahydrofolate <=> NADP + 5-10-Methylenetetrahydrofolate in the cytosol. Methylenetetrahydrofolate Dehydrogenase (Nadp+) (EC 1.5.1.5), encoded by gva:HMPREF0424_0600.
- NADH + H+ + 5-10-Methylenetetrahydrofolate <=> 5-Methyltetrahydrofolate + NAD in the cytosol. 5-Methyltetrahydrofolate:Nad+ Oxidoreductase (EC 1.5.1.20), encoded by gva:HMPREF0424_0933.
- NADPH + H+ + 5-10-Methylenetetrahydrofolate <=> NADP + 5-Methyltetrahydrofolate in the cytosol. 5,10-methylenetetrahydrofolate reductase (FADH)-(NADP) (EC 1.5.1.20), encoded by gva:HMPREF0424_0933.
- L-Methionyl-tRNA + 10-Formyltetrahydrofolate <=> N-Formylmethionyl-tRNA + H+ + Tetrahydrofolate in the cytosol. 10-Formyltetrahydrofolate:L-methionyl-tRNA N-formyltransferase (EC 2.1.2.9), encoded by thep:DYI95_004580 or gva:HMPREF0424_0899 or tmr:Tmar_0918.
- Folate + 2 NADPH + 2 H+ <=> 2 NADP + Tetrahydrofolate in the cytosol. 5,6,7,8-Tetrahydrofolate:Nadp+ Oxidoreductase (EC 1.5.1.3), encoded by gva:HMPREF0424_0405.
- NADP + Tetrahydrofolate <=> NADPH + H+ + Dihydrofolate in the cytosol. 5,6,7,8-tetrahydrofolate:NADP+ oxidoreductase (EC 1.5.1.3), encoded by gva:HMPREF0424_0405.
- Dihydrofolate + NAD <=> NADH + H+ + Folate in the cytosol. Dihydrofolate:NAD+ oxidoreductase (EC 1.5.1.3), encoded by gva:HMPREF0424_0405.
- 2 NAD + Tetrahydrofolate <=> 2 NADH + 2 H+ + Folate in the cytosol. 5,6,7,8-Tetrahydrofolate:NAD+ oxidoreductase (EC 1.5.1.3), encoded by gva:HMPREF0424_0405.
- NADP + Dihydrofolate <=> NADPH + H+ + Folate in the cytosol. Dihydrofolate:NADP+ oxidoreductase (EC 1.5.1.3), encoded by gva:HMPREF0424_0405.
- NADH + H+ + Dihydrofolate <=> NAD + Tetrahydrofolate in the cytosol. 5,6,7,8-Tetrahydrofolate:NAD+ oxidoreductase (EC 1.5.1.3), encoded by gva:HMPREF0424_0405.
- ATP + Formate + Tetrahydrofolate <=> ADP + Phosphate + 10-Formyltetrahydrofolate in the cytosol. Formate--Tetrahydrofolate Ligase (EC 6.3.4.3), encoded by gva:HMPREF0424_1261.

Genes: gva:HMPREF0424_1029, thep:DYI95_004580, gva:HMPREF0424_0899, tmr:Tmar_0918, gva:HMPREF0424_0933, gva:HMPREF0424_0405, gva:HMPREF0424_1261, gva:HMPREF0424_0600, lpil:LIP_0154